88431.0 (lanl/friendlyNets): Cysteine and methionine metabolism
Organism: Dorea longicatena
18 reactions and 17 genes.
The model file names no subsystems; reactions are grouped by the subsystem or pathway that their identifiers have in BiGG, VMH, KEGG or MetaCyc, so a group may be only a fragment of its pathway.

- Acetyl-CoA + L-Serine → CoA + O-Acetyl-L-serine in the cytosol. acetyl-CoA:L-serine O-acetyltransferase (EC 2.3.1.30), encoded by WP_028086017.1.
- H2S + O-Acetyl-L-serine → Acetate + L-Cysteine in the cytosol. O3-acetyl-L-serine:hydrogen-sulfide 2-amino-2-carboxyethyltransferase (EC 2.5.1.47, 2.5.1.65), encoded by cysK.
- L-Cysteine + O-Acetyl-L-homoserine ⇌ Acetate + H+ + Cystathionine in the cytosol. O-Acetyl-L-homoserine succinate-lyase (adding cysteine) (EC 2.5.1.48), encoded by WP_117597925.1.
- L-Cysteine + O-Acetyl-L-homoserine ⇌ (2R)-2-azaniumyl-4-{[(2R)-2-azaniumyl-2-carboxylatoethyl]sulfanyl}butanoate + Acetate + H+ in the cytosol. RXN-721, encoded by WP_117597925.1.
- L-Cysteine + O-Succinyl-L-homoserine ⇌ Succinate + H+ + (2R)-2-azaniumyl-4-{[(2R)-2-azaniumyl-2-carboxylatoethyl]sulfanyl}butanoate in the cytosol. O-Succinyl-L-homoserine succinate-lyase (adding cysteine) (EC 2.5.1.48, 4.2.99.9), encoded by WP_117597925.1 or NQ508_RS11175 or WP_117598160.1.
- 2-Oxoglutarate + L-Cysteine ⇌ Mercaptopyruvate + L-Glutamate in the cytosol. L-Cysteine:2-oxoglutarate aminotransferase (EC 2.6.1.1, 2.6.1.3), encoded by WP_055284153.1 or WP_055282241.1 or WP_253583581.1 or WP_253583471.1.
- Sulfite + Mercaptopyruvate → Pyruvate + H2S2O3 in the cytosol. 3-Mercaptopyruvate:cyanide sulfurtransferase (EC 2.8.1.2), no gene assigned.
- O-Acetyl-L-homoserine + H2S2O3 + trdrd → Acetate + H+ + Sulfite + Homocysteine + trdox in the cytosol. O-acetyl-L-homoserine acetate-lyase (L-homocysteine forming), encoded by NQ508_RS11175 or WP_117598160.1.
- Homocysteine + 5-Methyltetrahydrofolate ⇌ L-Methionine + Tetrahydrofolate in the cytosol. 5-Methyltetrahydrofolate:L-homocysteine S-methyltransferase (EC 2.1.1.13), encoded by WP_055214113.1 or WP_118308920.1 or WP_195656079.1.
- H2O + ATP + L-Methionine → Phosphate + PPi + S-Adenosyl-L-methionine + H+ in the cytosol. ATP:L-methionine S-adenosyltransferase (EC 2.5.1.6), encoded by WP_118378491.1 or WP_195368715.1.
- 2-Oxoglutarate + L-Cysteine → D-Glutamate + Mercaptopyruvate in the cytosol. L-cysteine:2-oxoglutarate aminotransferase (EC 2.6.1.1), no gene assigned.
- 5-Methylthioadenosine + H2O ⇌ Adenine + 5-Methylthio-D-ribose in the cytosol. Methylthioadenosine methylthioribohydrolase (EC 3.2.2.16, 3.2.2.9), encoded by (WP_117598230.1 or WP_055283346.1) and (WP_117598230.1 or WP_055283346.1).
- H2O + S-Adenosyl-homocysteine ⇌ Adenine + S-Ribosylhomocysteine in the cytosol. S-Adenosyl-L-homocysteine homocysteinylribohydrolase (EC 3.2.2.9), encoded by WP_117598230.1 or WP_055283346.1.
- H2S + O-Acetyl-L-homoserine → Acetate + Homocysteine in the cytosol. O-acetyl-L-homoserine:hydrogen sulfide S-(3-amino-3-carboxypropyl)transferase (EC 2.5.1.49, 4.2.99.10), encoded by NQ508_RS11175 or WP_117598160.1.
- Succinyl-CoA + L-Homoserine → CoA + O-Succinyl-L-homoserine in the cytosol. Succinyl-CoA:L-homoserine O-succinyltransferase (EC 2.3.1.46), encoded by WP_055284119.1.
- O-Succinyl-L-homoserine + H2S → Succinate + Homocysteine in the cytosol. O4-succinyl-L-homoserine:hydrogen sulfide S-(3-amino-3-carboxypropyl)transferase (EC 2.5.1.-, 2.5.1.48), encoded by WP_117597925.1 or NQ508_RS11175 or WP_117598160.1.
- H2O + O-Succinyl-L-homoserine → NH3 + Succinate + H+ + 2-Oxobutyrate in the cytosol. O-Succinyl-L-homoserine succinate-lyase (deaminating; 2-oxobutanoate-forming) (EC 2.5.1.48, 4.3.1.-), encoded by WP_117597925.1.
- H2O + S-Adenosyl-homocysteine → Homocysteine + Adenosine in the cytosol. S-Adenosyl-L-homocysteine hydrolase (EC 3.3.1.1), no gene assigned.